GCA_000828055.2 (dienerlab/2026_strain_course): amygdalin and prunasin degradation
Organism: an organism or community that the file does not name
3 reactions and 1 gene.

1. (R)-Prunasin beta-D-glucohydrolase (rxn01860_c0), EC 3.2.1.118
   H2O + (R)-Prunasin => D-Glucose + Mandelonitrile  (cytosol)
   Genes: CP010523_2_4093

2. (R)-Prunasin beta-D-glucohydrolase (rxn15342_c0), EC 3.2.1.118
   H2O + (R)-Prunasin => beta-D-Glucose + Mandelonitrile  (cytosol)
   Genes: CP010523_2_4093

3. (R)-Prunasin beta-D-glucohydrolase (rxn15343_c0), EC 3.2.1.118
   H2O + (R)-Prunasin => Mandelonitrile + ALPHA-D-GLUCOSE  (cytosol)
   Genes: CP010523_2_4093